pentose phosphate pathway (oxidative branch) I in an organism or community that the file does not name
Subsystem of BC (cumbof/muODE), a genome-scale metabolic model of an organism or community that the file does not name. It holds 6 reactions and 3 genes.

- NADP + D-glucose-6-phosphate ⇌ H+ + NADPH + 6-phospho-D-glucono-1-5-lactone in the cytosol. D-glucose-6-phosphate:NADP+ 1-oxidoreductase (EC 1.1.1.49), encoded by CP022412_2_2229. KEGG R00835; MetaNetX MNXR99907.
- H2O + 6-phospho-D-glucono-1-5-lactone → H+ + 6-Phospho-D-gluconate in the cytosol. 6-Phospho-D-glucono-1,5-lactone lactonohydrolase (EC 3.1.1.31), encoded by CP022412_2_1632. KEGG R02035; MetaNetX MNXR102539.
- NADP + 6-Phospho-D-gluconate → CO2 + NADPH + D-Ribulose5-phosphate in the cytosol. 6-Phospho-D-gluconate:NADP+ 2-oxidoreductase (decarboxylating) (EC 1.1.1.44), encoded by CP022412_2_2228. KEGG R01528; MetaNetX MNXR100389.
- NAD + 6-Phospho-D-gluconate → CO2 + NADH + D-Ribulose5-phosphate in the cytosol. rxn11040 (EC 1.1.1.44), encoded by CP022412_2_2228. KEGG R10221; MetaNetX MNXR113581.
- NADP + beta-D-Glucose 6-phosphate ⇌ H+ + NADPH + 6-phospho-D-glucono-1-5-lactone in the cytosol. beta-D-Glucose-6-phosphate:NADP+ 1-oxoreductase (EC 1.1.1.49), encoded by CP022412_2_2229. KEGG R02736; MetaNetX MNXR99903.
- NADP + 6-O-phosphonato-alpha-D-glucopyranose ⇌ H+ + NADPH + 6-phospho-D-glucono-1-5-lactone in the cytosol. D-glucose-6-phosphate:NADP+ 1-oxidoreductase (EC 1.1.1.49), encoded by CP022412_2_2229.